Lysine biosynthesis in Fusobacterium hwasookii ChDC F300
Subsystem of 1307444.5 (emmamglass/PATHGENN), a genome-scale metabolic model of Fusobacterium hwasookii ChDC F300. It holds 5 reactions and 12 genes.
The model file names no subsystems; reactions are grouped by the subsystem or pathway that their identifiers have in BiGG, VMH, KEGG or MetaCyc, so a group may be only a fragment of its pathway.
Gene identifiers with a prefix, such as ful:C4N20_08565, appear to be sequence matches in KEGG and can belong to other species.

- L-2-Aminoadipate + 2-Oxoglutarate ⇌ 2-Oxoadipate + L-Glutamate in the cytosol. 2-Aminoadipic Aminotransferase (EC 2.6.1.39), encoded by ful:C4N20_08565 or clj:CLJU_c29430.
- N-Succinyl-L-2,6-diaminopimelate + H2O ⇌ LL-2,6-Diaminopimelate + Succinate in the cytosol. N-Succinyl-LL-2,6-diaminoheptanedioate amidohydrolase (EC 3.5.1.18), encoded by lsp:Bsph_1810 or abri:DFR85_12490 or fhw:RN87_10250.
- LL-2,6-Diaminopimelate ⇌ meso-2,6-Diaminopimelate in the cytosol. DAPE (EC 5.1.1.7), encoded by egv:EGCR1_14060.
- meso-2,6-Diaminopimelate + UDP-N-acetylmuramoyl-L-alanyl-D-glutamate + ATP → UDP-N-acetylmuramoyl-L-alanyl-D-gamma-glutamyl-meso-2-6-diaminopimelate + ADP + Phosphate + H+ in the cytosol. Udp-N-Acetylmuramoyl-L-Alanyl-D-Glutamate:(L)-Meso-2,6-Diaminoheptanedioate Gamma-Ligase (Adp-Forming) (EC 6.3.2.13), encoded by fhw:RN87_09440 or smur:BWP33_05770.
- Ala-Ala + UDP-N-acetylmuramoyl-L-alanyl-D-gamma-glutamyl-meso-2-6-diaminopimelate + ATP ⇌ ADP + Phosphate + H+ + UDP-N-acetylmuramoyl-L-alanyl-D-glutamyl-6-carboxy-L-lysyl-D-alanyl- D-alanine in the cytosol. UDP-N-acetylmuramoyl-L-alanyl-D-glutamyl-meso-2,6-diaminopimeloyl-D-alanyl-D-alanine synthetase (EC 6.3.2.10, 6.3.2.15), encoded by hmo:HM1_1592 or slac:SKTS_14590 or fhw:RN87_04485 or halk:CUU95_12670.

Genes: hmo:HM1_1592, slac:SKTS_14590, fhw:RN87_04485, halk:CUU95_12670, fhw:RN87_09440, smur:BWP33_05770, ful:C4N20_08565, clj:CLJU_c29430, lsp:Bsph_1810, abri:DFR85_12490, fhw:RN87_10250, egv:EGCR1_14060